sphingosine and sphingosine-1-phosphate metabolism in an organism or community that the file does not name
Subsystem of C_beijerinckii_791 (DriesClose/Validation-PaRMMoSaHN), a genome-scale metabolic model of an organism or community that the file does not name. It holds 63 reactions and 13 genes.

- H2O + NADP + 2,5-Dioxopentanoate <-> 2 H+ + 2-Oxoglutarate + NADPH in the cytosol. 2,5-dioxopentanoate:NADP+ 5-oxidoreductase (EC 1.2.1.26), encoded by HFBJIN_04055 or HFBJIN_10130 or HFBJIN_11770 or HFBJIN_13430 or HFBJIN_25270. KEGG R00264; MetaNetX MNXR106443.
- H2O + NAD + Acetaldehyde -> 2 H+ + NADH + Acetate in the cytosol. Acetaldehyde:NAD+ oxidoreductase (EC 1.2.1.5), encoded by HFBJIN_04055 or HFBJIN_10130 or HFBJIN_11770 or HFBJIN_13430 or HFBJIN_25270. KEGG R00710; MetaNetX MNXR95749.
- 2 H+ + NADH + beta-Alanine <-> H2O + NAD + 3-Aminopropanal in the cytosol. 3-aminopropanal:NAD+ oxidoreductase (EC 1.2.1.5), encoded by HFBJIN_04055 or HFBJIN_10130 or HFBJIN_11770 or HFBJIN_13430 or HFBJIN_25270. KEGG R00904; MetaNetX MNXR95748.
- ATP + CoA + Butyrate -> PPi + H+ + AMP + Butyryl-CoA in the cytosol. Butanoate:CoA ligase (AMP-forming) (EC 6.2.1.3), encoded by HFBJIN_10905. KEGG R01176; MetaNetX MNXR106852.
- H+ + NADPH + (2E)-Hexadecenoyl-CoA -> NADP + Palmitoyl-CoA in the cytosol. hexadecanoyl-CoA:NADP+ trans-2-oxidoreductase (EC 1.3.1.8), encoded by HFBJIN_01725 or HFBJIN_05825 or HFBJIN_10560 or HFBJIN_14920 or HFBJIN_23090 or HFBJIN_26130. KEGG R01278; MetaNetX MNXR95375.
- ATP + CoA + Palmitate -> PPi + H+ + AMP + Palmitoyl-CoA in the cytosol. Palmitate:CoA ligase (AMP-forming) (EC 6.2.1.3), encoded by HFBJIN_10905. KEGG R01280; MetaNetX MNXR99153.
- H2O + NAD + D-Glyceraldehyde -> 2 H+ + NADH + Glycerate in the cytosol. D-Glyceraldehyde:NAD+ oxidoreductase (EC 1.2.1.3, 1.1.1.70), encoded by HFBJIN_04055 or HFBJIN_10130 or HFBJIN_11770 or HFBJIN_13430 or HFBJIN_25270. KEGG R01752; MetaNetX MNXR100310.
- H2O + NADP + 4-Aminobutanal -> 2 H+ + NADPH + GABA in the cytosol. 4-Aminobutyraldehyde:NAD+ oxidoreductase (EC 1.2.1.3, 1.1.1.70), encoded by HFBJIN_04055 or HFBJIN_10130 or HFBJIN_11770 or HFBJIN_13430 or HFBJIN_25270. KEGG R01986; MetaNetX MNXR94991.
- H+ + NADPH + 2-trans-Hexadecenal -> NADP + Hexadecanal in the cytosol. hexadecanal:NADP+ delta2-oxidoreductase (EC 1.3.1.27), encoded by HFBJIN_11065. KEGG R02463; MetaNetX MNXR107525.
- H2O + NAD + 4-Aminobutanal -> 2 H+ + NADH + GABA in the cytosol. 4-aminobutanal:NAD+ 1-oxidoreductase (EC 1.2.1.19, 1.5.1.35), encoded by HFBJIN_04055 or HFBJIN_10130 or HFBJIN_11770 or HFBJIN_13430 or HFBJIN_25270. KEGG R02549; MetaNetX MNXR95191.
- H2O + NAD + Indoleacetaldehyde <-> 2 H+ + NADH + Indoleacetate in the cytosol. Indole-3-acetaldehyde:NAD+ oxidoreductase (EC 1.2.1.3, 1.1.1.70), encoded by HFBJIN_04055 or HFBJIN_10130 or HFBJIN_11770 or HFBJIN_13430 or HFBJIN_25270. KEGG R02678; MetaNetX MNXR95744.
- H2O + NAD + 2-Propyn-1-al <-> 2 H+ + NADH + Propynoate in the cytosol. 2-Propyn-1-al:NAD+ oxidoreductase (EC 1.2.1.3, 1.1.1.70), encoded by HFBJIN_04055 or HFBJIN_10130 or HFBJIN_11770 or HFBJIN_13430 or HFBJIN_25270. KEGG R02940; MetaNetX MNXR107839.
- 2 H2O + NAD + Glucurone -> 3 H+ + NADH + D-Glucarate in the cytosol. D-Glucuronolactone:NAD+ oxidoreductase (EC 1.2.1.3, 1.1.1.70), encoded by HFBJIN_04055 or HFBJIN_10130 or HFBJIN_11770 or HFBJIN_13430 or HFBJIN_25270. KEGG R02957; MetaNetX MNXR95753.
- H2O + NAD + 4-Trimethylammoniobutanal <-> 2 H+ + NADH + gamma-butyrobetaine in the cytosol. 4-Trimethylammoniobutanal:NAD+ 1-oxidoreductase (EC 1.2.1.47), encoded by HFBJIN_04055 or HFBJIN_10130 or HFBJIN_11770 or HFBJIN_13430 or HFBJIN_25270. KEGG R03283; MetaNetX MNXR108074.
- H2O + NAD + Protocatechuatealdehyde <-> 2 H+ + NADH + Homoprotocatechuate in the cytosol. 3,4-Dihydroxyphenylacetaldehyde:NAD+ oxidoreductase (EC 1.2.1.29), encoded by HFBJIN_04055 or HFBJIN_10130 or HFBJIN_11770 or HFBJIN_13430 or HFBJIN_25270. KEGG R03300; MetaNetX MNXR94831.
- H+ + NADPH + (2E)-Octenoyl-CoA -> NADP + Octanoyl-CoA in the cytosol. trans-Oct-2-enoyl-CoA reductase (EC 1.3.1.8), encoded by HFBJIN_01725 or HFBJIN_05825 or HFBJIN_10560 or HFBJIN_14920 or HFBJIN_23090 or HFBJIN_26130. KEGG R03776; MetaNetX MNXR95371.
- H+ + NADPH + (2E)-Dodecenoyl-CoA -> NADP + Lauroyl-CoA in the cytosol. trans-Dodec-2-enoyl-CoA reductase (EC 1.3.1.8), encoded by HFBJIN_01725 or HFBJIN_05825 or HFBJIN_10560 or HFBJIN_14920 or HFBJIN_23090 or HFBJIN_26130. KEGG R03856; MetaNetX MNXR95373.
- H2O + NAD + 3-Oxo-2-methylpropanoate <-> 2 H+ + NADH + Methylmalonate in the cytosol. (S)-Methylmalonate semialdehyde:NAD+ oxidoreductase (EC 1.2.1.3, 1.1.1.70), encoded by HFBJIN_04055 or HFBJIN_10130 or HFBJIN_11770 or HFBJIN_13430 or HFBJIN_25270.
- H+ + NADPH + (2E)-Tetradecenoyl-CoA -> NADP + Myristoyl-CoA in the cytosol. trans-Tetradec-2-enoyl-CoA reductase (EC 1.3.1.8), encoded by HFBJIN_01725 or HFBJIN_05825 or HFBJIN_10560 or HFBJIN_14920 or HFBJIN_23090 or HFBJIN_26130. KEGG R03989; MetaNetX MNXR95374.
- H2O + NAD + Imidazole acetaldehyde <-> 2 H+ + NADH + 4-Imidazoleacetate in the cytosol. Imidazole acetaldehyde:NAD+ oxidoreductase (EC 1.2.1.3, 1.1.1.70), encoded by HFBJIN_04055 or HFBJIN_10130 or HFBJIN_11770 or HFBJIN_13430 or HFBJIN_25270. KEGG R04065; MetaNetX MNXR95745.
- H2O + NAD + 3alpha,7alpha-Dihydroxy-5beta-cholestan-26-al <-> 2 H+ + NADH + 3alpha,7alpha-Dihydroxy-5beta-cholestanate in the cytosol. 3alpha,7alpha-Dihydroxy-5beta-cholestan-26-al:NAD+ oxidoreductase (EC 1.2.1.3, 1.1.1.70), encoded by HFBJIN_04055 or HFBJIN_10130 or HFBJIN_11770 or HFBJIN_13430 or HFBJIN_25270. KEGG R04506; MetaNetX MNXR108934.
- H+ + NADPH + (2E)-Decenoyl-CoA -> NADP + Decanoyl-CoA in the cytosol. trans-Dec-2-enoyl-CoA reductase (EC 1.3.1.8), encoded by HFBJIN_01725 or HFBJIN_05825 or HFBJIN_10560 or HFBJIN_14920 or HFBJIN_23090 or HFBJIN_26130. KEGG R04753; MetaNetX MNXR109094.
- H2O + NAD + 3,4-Dihydroxymandelaldehyde <-> 2 H+ + NADH + Dihydroxymandelic acid in the cytosol. 3,4-Dihydroxymandelaldehyde:NAD+ oxidoreductase (EC 1.2.1.5), encoded by HFBJIN_04055 or HFBJIN_10130 or HFBJIN_11770 or HFBJIN_13430 or HFBJIN_25270. KEGG R04882; MetaNetX MNXR109188.
- H2O + NAD + 3-Methoxy-4-hydroxyphenylglycolaldehyde <-> 2 H+ + NADH + Vanillylmandelic acid in the cytosol. 3-Methoxy-4-hydroxyphenylglycolaldehyde:NAD+ oxidoreductase (EC 1.2.1.5), encoded by HFBJIN_04055 or HFBJIN_10130 or HFBJIN_11770 or HFBJIN_13430 or HFBJIN_25270. KEGG R04891; MetaNetX MNXR109196.
- H2O + NAD + 5-Hydroxyindoleacetaldehyde <-> 2 H+ + NADH + 5-Hydroxyindoleacetate in the cytosol. 5-Hydroxyindoleacetaldehyde:NAD+ oxidoreductase (EC 1.2.1.3, 1.1.1.70), encoded by HFBJIN_04055 or HFBJIN_10130 or HFBJIN_11770 or HFBJIN_13430 or HFBJIN_25270. KEGG R04903; MetaNetX MNXR109205.
- H2O + NAD + N4-Acetylaminobutanal <-> 2 H+ + NADH + 4-Acetamidobutanoate in the cytosol. N4-Acetylaminobutanal:NAD+ oxidoreductase (EC 1.2.1.3, 1.1.1.70), encoded by HFBJIN_04055 or HFBJIN_10130 or HFBJIN_11770 or HFBJIN_13430 or HFBJIN_25270. KEGG R05050; MetaNetX MNXR101805.
- H2O + NAD + 2-Chloroethanal <-> 2 H+ + NADH + Chloroacetic acid in the cytosol. Chloroacetaldehyde:NAD+ oxidoreductase (EC 1.2.1.3, 1.1.1.70), encoded by HFBJIN_04055 or HFBJIN_10130 or HFBJIN_11770 or HFBJIN_13430 or HFBJIN_25270. KEGG R05286; MetaNetX MNXR109457.
- H2O + NAD + Perillaldehyde <-> 2 H+ + NADH + Perillic acid in the cytosol. Aldehyde:NAD+ oxidoreductase (EC 1.2.1.3, 1.1.1.70), encoded by HFBJIN_04055 or HFBJIN_10130 or HFBJIN_11770 or HFBJIN_13430 or HFBJIN_25270. KEGG R06366; MetaNetX MNXR110183.
- H+ + NADPH + (2E)-Hexenoyl-CoA -> NADP + Hexanoyl-CoA in the cytosol. trans-Hex-2-enoyl-CoA reductase (EC 1.3.1.8), encoded by HFBJIN_01725 or HFBJIN_05825 or HFBJIN_10560 or HFBJIN_14920 or HFBJIN_23090 or HFBJIN_26130. KEGG R06985; MetaNetX MNXR110699.
- ATP + CoA + fa1 -> PPi + AMP + fa1coa in the cytosol. FACOAL140(ISO) (EC 6.2.1.3), encoded by HFBJIN_10905.
- ATP + CoA + fa4 -> PPi + AMP + fa4coa in the cytosol. FACOAL150(anteiso) (EC 6.2.1.3), encoded by HFBJIN_10905.
- ATP + CoA + fa3 -> PPi + AMP + fa3coa in the cytosol. FACOAL150(ISO) (EC 6.2.1.3), encoded by HFBJIN_10905.
- ATP + CoA + fa6 -> PPi + AMP + fa6coa in the cytosol. FACOAL160(ISO) (EC 6.2.1.3), encoded by HFBJIN_10905.
- ATP + CoA + fa12 -> PPi + AMP + fa12coa in the cytosol. FACOAL170(anteiso) (EC 6.2.1.3), encoded by HFBJIN_10905.
- ATP + CoA + fa11 -> PPi + AMP + fa11coa in the cytosol. FACOAL170(ISO) (EC 6.2.1.3), encoded by HFBJIN_10905.
- ATP + CoA + Myristic acid -> PPi + H+ + AMP + Myristoyl-CoA in the cytosol. acyl-coenzyme A ligase (EC 6.2.1.3), encoded by HFBJIN_10905.
- ATP [cytosol] + CoA [cytosol] + H+ [extracellular space] + Decanoate [extracellular space] -> PPi [cytosol] + 2 H+ [cytosol] + AMP [cytosol] + Decanoyl-CoA [cytosol]. fatty-acid-CoA ligase (decanoate transport via vectoral Co-A coupling) (EC 6.2.1.3), encoded by HFBJIN_10905.
- ATP [cytosol] + CoA [cytosol] + H+ [extracellular space] + ddca [extracellular space] -> PPi [cytosol] + 2 H+ [cytosol] + AMP [cytosol] + Lauroyl-CoA [cytosol]. fatty-acid-CoA ligase (dodecanoate transport via vectoral Co-A coupling) (EC 6.2.1.3), encoded by HFBJIN_10905.
- ATP [cytosol] + CoA [cytosol] + H+ [extracellular space] + Myristic acid [extracellular space] -> PPi [cytosol] + 2 H+ [cytosol] + AMP [cytosol] + Myristoyl-CoA [cytosol]. fatty-acid-CoA ligase (tetradecanoate transport via vectoral Co-A coupling) (EC 6.2.1.3), encoded by HFBJIN_10905.
- ATP [cytosol] + CoA [cytosol] + H+ [extracellular space] + tetradecenoate [extracellular space] -> PPi [cytosol] + H+ [cytosol] + AMP [cytosol] + Tetradecenoyl-CoA [cytosol]. fatty-acid-CoA ligase (tetradecenoate transport via vectoral Co-A coupling) (EC 6.2.1.3), encoded by HFBJIN_10905.
- ATP [cytosol] + CoA [cytosol] + H+ [extracellular space] + Palmitate [extracellular space] -> PPi [cytosol] + 2 H+ [cytosol] + AMP [cytosol] + Palmitoyl-CoA [cytosol]. fatty-acid-CoA ligase (hexadecanoate transport via vectoral Co-A coupling) (EC 6.2.1.3), encoded by HFBJIN_10905.
- ATP [cytosol] + CoA [cytosol] + H+ [extracellular space] + hexadecenoate [extracellular space] -> PPi [cytosol] + H+ [cytosol] + AMP [cytosol] + Hexadecenoyl-CoA [cytosol]. fatty-acid-CoA ligase (hexadecenoate transport via vectoral Co-A coupling) (EC 6.2.1.3), encoded by HFBJIN_10905.
- ATP [cytosol] + CoA [cytosol] + H+ [extracellular space] + ocdca [extracellular space] -> PPi [cytosol] + 2 H+ [cytosol] + AMP [cytosol] + strcoa [cytosol]. fatty-acid-CoA ligase (octadecanoate transport via vectoral Co-A coupling) (EC 6.2.1.3), encoded by HFBJIN_10905.
- ATP [cytosol] + CoA [cytosol] + H+ [extracellular space] + octadecenoate [extracellular space] -> PPi [cytosol] + H+ [cytosol] + AMP [cytosol] + Octadecenoyl-CoA [cytosol]. fatty-acid-CoA ligase (octadecenoate transport via vectoral Co-A coupling) (EC 6.2.1.3), encoded by HFBJIN_10905.
- ATP [cytosol] + CoA [cytosol] + H+ [extracellular space] + Hexanoate [extracellular space] -> PPi [cytosol] + 2 H+ [cytosol] + AMP [cytosol] + Hexanoyl-CoA [cytosol]. fatty-acid-CoA ligase (hexanoate transport via vectoral Co-A coupling) (EC 6.2.1.3), encoded by HFBJIN_10905.
- ATP [cytosol] + CoA [cytosol] + H+ [extracellular space] + octanoate [extracellular space] -> PPi [cytosol] + 2 H+ [cytosol] + AMP [cytosol] + Octanoyl-CoA [cytosol]. fatty-acid-CoA ligase (octanoate transport via vectoral Co-A coupling) (EC 6.2.1.3), encoded by HFBJIN_10905.
- ATP + CoA + octadecynoate -> PPi + AMP + Octadecynoyl-CoA in the cytosol. fatty-acid--CoA ligase (octadecynoate) (EC 6.2.1.3), encoded by HFBJIN_10905.
- ATP + CoA + ocdca -> PPi + H+ + AMP + strcoa in the cytosol. acyl-coenzyme A ligase (EC 6.2.1.3), encoded by HFBJIN_10905. MetaNetX MNXR99164.
- ATP + CoA + ddca -> PPi + H+ + AMP + Lauroyl-CoA in the cytosol. acyl-coenzyme A ligase (EC 6.2.1.3), encoded by HFBJIN_10905. MetaNetX MNXR120051.
- ATP + CoA + Decanoate -> PPi + H+ + AMP + Decanoyl-CoA in the cytosol. fatty-acid--CoA ligase (decanoate), peroxisomal (EC 6.2.1.3), encoded by HFBJIN_10905. MetaNetX MNXR118203.
- H2O + NAD + octanal <-> 2 H+ + NADH + octanoate in the cytosol. 1-octanal dehydrogenase (NAD+) (EC 1.2.1.3, 1.1.1.70), encoded by HFBJIN_04055 or HFBJIN_10130 or HFBJIN_11770 or HFBJIN_13430 or HFBJIN_25270. MetaNetX MNXR95760.
- ATP + CoA + octanoate -> PPi + H+ + AMP + Octanoyl-CoA in the cytosol. octanoyl-CoA ligase (EC 6.2.1.3), encoded by HFBJIN_10905. MetaNetX MNXR99205.
- H2O + NAD + 1-Octanal <-> 2 H+ + NADH + octanoate in the cytosol. fatty aldehyde dehydrogenase (EC 1.2.1.3, 1.1.1.70), encoded by HFBJIN_04055 or HFBJIN_10130 or HFBJIN_11770 or HFBJIN_13430 or HFBJIN_25270.
- ATP + CoA + Fatty acid (Iso-C16:1) <-> PPi + H+ + AMP + Iso-C16:1 CoA in the cytosol. fatty-acid--CoA ligase (Iso-C16:1) (EC 6.2.1.3), encoded by HFBJIN_10905.
- ATP + CoA + Fatty acid (Anteiso-C17:1) <-> PPi + H+ + AMP + Anteiso-C17:1 CoA in the cytosol. fatty-acid--CoA ligase (anteiso-C17:1) (EC 6.2.1.3), encoded by HFBJIN_10905.
- ATP + CoA + Fatty acid (Iso-C17:1) <-> PPi + H+ + AMP + Iso-C17:1 CoA in the cytosol. fatty-acid--CoA ligase (Iso-C17:1) (EC 6.2.1.3), encoded by HFBJIN_10905.
- ATP + CoA + fa1 -> PPi + AMP + Iso-C14:0 CoA in the cytosol. fatty-acid--CoA ligase (Iso-C14:0) (EC 6.2.1.3), encoded by HFBJIN_10905.
- ATP + CoA + fa4 -> PPi + AMP + Anteiso-C15:0 CoA in the cytosol. fatty-acid--CoA ligase (anteiso-C15:0) (EC 6.2.1.3), encoded by HFBJIN_10905.
- ATP + CoA + fa3 -> PPi + AMP + Iso-C15:0 CoA in the cytosol. fatty-acid--CoA ligase (Iso-C15:0) (EC 6.2.1.3), encoded by HFBJIN_10905.
- ATP + CoA + fa6 -> PPi + AMP + Iso-C16:0 CoA in the cytosol. fatty-acid--CoA ligase (Iso-C16:0) (EC 6.2.1.3), encoded by HFBJIN_10905.
- ATP + CoA + fa11 -> PPi + AMP + Iso-C17:0 CoA in the cytosol. fatty-acid--CoA ligase (Iso-C17:0) (EC 6.2.1.3), encoded by HFBJIN_10905.
- ATP + CoA + Oleate -> PPi + H+ + AMP + cis-octadec-9-enoyl-coa in the cytosol. acyl coa transferase (c18:1(c9)) (EC 6.2.1.3), encoded by HFBJIN_10905. MetaNetX MNXR122919.
- H2O + NAD + 3-Butyn-1-al <-> 2 H+ + NADH + 3-Butynoate in the cytosol. 3-Butyn-1-al:NAD+ oxidoreductase (EC 1.2.1.3, 1.1.1.70), encoded by HFBJIN_04055 or HFBJIN_10130 or HFBJIN_11770 or HFBJIN_13430 or HFBJIN_25270.

Genes: HFBJIN_04055, HFBJIN_10130, HFBJIN_11770, HFBJIN_13430, HFBJIN_25270, HFBJIN_10905, HFBJIN_01725, HFBJIN_05825, HFBJIN_10560, HFBJIN_14920, HFBJIN_23090, HFBJIN_26130, HFBJIN_11065